Path2Models BMID000000141887: Methane metabolism
Organism: Frankia alni (strain ACN14a)
35 reactions and 79 genes.
The model assigns no subsystems; reactions are grouped by the KEGG pathway of their KEGG reaction, so a group may be only a fragment of its pathway. Arrows are two-way because the pipeline did not curate directions.

reaction | equation | compartment | EC | gene rule | PMID
D-fructose-1,6-bisphosphate D-glyceraldehyde-3-phosphate-lyase (glycerone-phosphate-forming) | D-fructofuranose 1,6-bisphosphate(4-) <=> D-glyceraldehyde 3-phosphate + glycerone phosphate | intracellular | 4.1.2.13 | FRAAL6655 or MetaCyc_GJ82_4595_MONOMER or MetaCyc_GJ82_6550_MONOMER | -
ATP:D-fructose-6-phosphate 1-phosphotransferase | H(+) + D-fructofuranose 1,6-bisphosphate(4-) + ADP <=> ATP + beta-D-fructofuranose 6-phosphate(2-) | intracellular | 2.7.1.11 | FRAAL4376 or FRAAL5084 or FRAAL6145 or MetaCyc_GJ82_1663_MONOMER or MetaCyc_GJ82_5011_MONOMER | -
D-Fructose-1,6-bisphosphate 1-phosphohydrolase | H2O + D-fructofuranose 1,6-bisphosphate(4-) <=> beta-D-fructofuranose 6-phosphate(2-) + phosphate | intracellular | 3.1.3.11 | FRAAL6145 or FRAAL4376 or FRAAL5084 or MetaCyc_GJ82_6042_MONOMER | -
3-Phosphoserine:2-oxoglutarate aminotransferase | 2-oxoglutarate + O-phospho-L-serine <=> 3-phospho-hydroxypyruvate + L-glutamate | intracellular | 2.6.1.52 | FRAAL0110 or MetaCyc_GJ82_108_MONOMER | -
3-Phospho-D-glycerate:NAD+ 2-oxidoreductase | H(+) + NADH(2-) + 3-phospho-hydroxypyruvate <=> 3-phospho-D-glycerate + NAD(+) | intracellular | 1.1.1.95 | FRAAL5848 or FRAAL6376 or MetaCyc_GJ82_5752_MONOMER or MetaCyc_GJ82_6272_MONOMER | -
2-Phospho-D-glycerate 2,3-phosphomutase | 3-phospho-D-glycerate <=> 2-phospho-D-glycerate | intracellular | 5.4.2.1, 5.4.2.4 | FRAAL0174 or FRAAL0964 or FRAAL1530 or FRAAL1939 or FRAAL5405 or MetaCyc_GJ82_169_MONOMER or MetaCyc_GJ82_946_MONOMER or MetaCyc_GJ82_979_MONOMER or MetaCyc_GJ82_1504_MONOMER or MetaCyc_GJ82_1904_MONOMER or MetaCyc_GJ82_5319_MONOMER | -
2-phospho-D-glycerate hydro-lyase (phosphoenolpyruvate-forming) | H2O + phosphoenolpyruvate <=> 2-phospho-D-glycerate | intracellular | 4.2.1.11 | FRAAL6233 or MetaCyc_GJ82_1383_MONOMER or MetaCyc_GJ82_6131_MONOMER | -
ATP:(R)-glycerate 2-phosphotransferase | H(+) + 2-phospho-D-glycerate + ADP <=> D-glycerate + ATP | intracellular | 2.7.1.165, 2.7.1.31 | MetaCyc_GJ82_5934_MONOMER | -
(S)-malate:NAD+ oxidoreductase | H(+) + NADH(2-) + oxaloacetate <=> NAD(+) + (S)-malate | intracellular | 1.1.1.299, 1.1.1.37, 1.1.1.38 | FRAAL5612 or MetaCyc_GJ82_5522_MONOMER | -
(S)-Malate:CoA ligase (ADP-forming) | CoA + ATP + (S)-malate <=> (S)-malyl-CoA + ADP + phosphate | intracellular | 6.2.1.9 | - | -
(3S)-3-carboxy-3-hydroxypropanoyl-CoA glyoxylate-lyase (acetyl-CoA-forming) | acetyl-CoA(4-) + glyoxylate <=> (S)-malyl-CoA | intracellular | 4.1.3.24 | - | -
S-(hydroxymethyl)glutathione dehydrogenase | H(+) + NADH(2-) + S-formylglutathionate(1-) <=> S-(hydroxymethyl)glutathione(1-) + NAD(+) | intracellular | 1.-.-.-, 1.1.1.284 | FRAAL3376 or FRAAL5467 | -
S-(hydroxymethyl)glutathione synthase | formaldehyde + glutathione <=> S-(hydroxymethyl)glutathione(1-) | intracellular | 4.4.1.22 | - | -
methanol:NAD+ oxidoreductase | H(+) + NADH(2-) + formaldehyde <=> methanol + NAD(+) | intracellular | 1.1.1.244 | FRAAL3167 or FRAAL3889 | -
Methanol:oxygen oxidereductase | hydrogen peroxide + formaldehyde <=> methanol + dioxygen | intracellular | 1.1.3.13 | FRAAL3167 or FRAAL3889 | -
methanol:ferricytochrome-c oxidoreductase | 2 H(+) + 2 ferrocytochrome c + formaldehyde <=> methanol + 2 ferricytochrome c | intracellular | 1.1.2.7 | FRAAL3167 or FRAAL3889 | -
Formate:NAD+ oxidoreductase | formate + NAD(+) <=> NADH(2-) + CO(2) | intracellular | 1.2.1.2 | MetaCyc_GJ82_653_MONOMER or MetaCyc_GJ82_2404_MONOMER or MetaCyc_GJ82_2405_MONOMER | -
phosphate:oxaloacetate carboxy-lyase (adding phosphate;phosphoenolpyruvate-forming) | H(+) + oxaloacetate + phosphate <=> CO(2) + H2O + phosphoenolpyruvate | intracellular | 4.1.1.31 | FRAAL0594 or FRAAL6204 | -
pyruvate:ferredoxin 2-oxidoreductase (CoA-acetylating) | H(+) + CO(2) + reduced ferredoxin + acetyl-CoA(4-) <=> CoA + oxidized ferredoxin + pyruvate | intracellular | 1.2.7.-, 1.2.7.1 | FRAAL0069 or FRAAL0070 or FRAAL0071 or FRAAL1206 or FRAAL3039 or FRAAL3040 or FRAAL3226 or FRAAL3227 or FRAAL3228 or FRAAL3607 or FRAAL4280 or FRAAL4521 or FRAAL5051 or FRAAL5151 or FRAAL3253 or MetaCyc_GJ82_3423_MONOMER | -
ATP:pyruvate,water phosphotransferase | H2O + pyruvate + ATP <=> 2 H(+) + AMP + phosphoenolpyruvate + phosphate | intracellular | 2.7.9.2 | FRAAL4537 | -
formate:NADP+ oxidoreductase | formate + NADP(+) <=> CO(2) + NADPH | intracellular | 1.2.1.2, 1.2.1.43 | MetaCyc_GJ82_653_MONOMER | -
L-glutamate:coenzyme F420-0 ligase (GDP-forming) | H(+) + F420-0(2-) + GTP + L-glutamate <=> H(+) + coenzyme F420-1(3-) + GDP(2-) + phosphate | intracellular | 6.3.2.31 | FRAAL1259 | -
L-glutamate:coenzyme F420-1 ligase (GDP-forming) | H(+) + coenzyme F420-1(3-) + GTP + L-glutamate <=> H(+) + GDP(2-) + coenzyme gamma-F420-2(4-) + phosphate | intracellular | 6.3.2.34 | FRAAL1259 | -
5,10-Methylenetetrahydromethanopterin:coenzyme-F420 oxidoreductase | H(+) + reduced coenzyme F420 + 5,10-methylenetetrahydromethanopterin(3-) <=> H(+) + 5-methyl-5,6,7,8-tetrahydromethanopterin + coenzyme gamma-F420-2(4-) | intracellular | 1.5.99.11 | FRAAL3374 or FRAL5465 | -
ATP:acetate phosphotransferase | acetyl phosphate(2-) + ADP <=> acetate + ATP | intracellular | 2.7.2.1, 2.7.2.15 | FRAAL5741 or MetaCyc_GJ82_5646_MONOMER | -
Acetate:CoA ligase (AMP-forming) | diphosphate(3-) + AMP + acetyl-CoA(4-) <=> CoA + acetate + ATP | intracellular | 6.2.1.1 | FRAAL5886 or MetaCyc_GJ82_376_MONOMER or MetaCyc_GJ82_5600_MONOMER or MetaCyc_GJ82_5787_MONOMER | -
(2S)-lactyl-2-diphospho-5'-guanosine:7,8-didemethyl-8-hydroxy-5-deazariboflavin lactylphosphotransferase | H(+) + GMP(3-) + F420-0(2-) <=> 7,8-didemethyl-8-hydroxy-5-deazariboflavin + L-lactyl-2-diphospho-5'-guanosine | intracellular | 2.7.8.28 | FRAAL1260 or MetaCyc_GJ82_1238_MONOMER | -
4-hydroxyphenylpyruvate:5-amino-6-(D-ribitylamino)uracil 4-hydroxybenzyltransferase | 3 H(+) + NH4(+) + 7,8-didemethyl-8-hydroxy-5-deazariboflavin + oxalate(2-) + 2 5'-deoxyadenosine + 2 L-methionine zwitterion <=> H(+) + 3-(4-hydroxyphenyl)pyruvate + 2 S-adenosyl-L-methionine + H2O + 5-amino-6-(D-ribitylamino)uracil | intracellular | 2.5.1.77 | MetaCyc_GJ82_1241_MONOMER | -
GTP:2-phospho-L-lactate guanylyltransferase | H(+) + (2S)-2-phospholactate + GTP <=> diphosphate(3-) + L-lactyl-2-diphospho-5'-guanosine | intracellular | 2.7.7.68 | FRAAL5823 or MetaCyc_GJ82_5726_MONOMER | -
O-phospho-L-serine phosphohydrolase | H2O + O-phospho-L-serine <=> L-serine + phosphate | intracellular | 3.1.3.2, 3.1.3.26, 3.1.3.3, 3.1.3.8 | MetaCyc_GJ82_960_MONOMER | -
5,10-Methylenetetrahydrofolate:glycine hydroxymethyltransferase | (6R)-5,10-methylenetetrahydrofolate + H2O + glycine <=> L-serine + (6S)-5,6,7,8-tetrahydrofolate | intracellular | 2.1.2.1 | FRAAL1125 or FRAAL5942 or FRAAL5148 or MetaCyc_GJ82_1108_MONOMER or MetaCyc_GJ82_5842_MONOMER | -
5,10-methylenetetrahydromethanopterin:glycine hydroxymethyltransferase | H2O + glycine + 5,10-methylenetetrahydromethanopterin(3-) <=> L-serine + 5,6,7,8-tetrahydromethanopterin(3-) | intracellular | 2.1.2.-, 2.1.2.1 | FRAAL1125 or FRAAL5942 | -
L-Serine:glyoxylate aminotransferase | L-serine + glyoxylate <=> glycine + 3-hydroxypyruvate | intracellular | 2.6.1.45 | FRAAL1125 or FRAAL5942 | -
S-Formylglutathione hydrolase | H2O + S-formylglutathionate(1-) <=> H(+) + formate + glutathione | intracellular | 3.1.2.12 | - | -
acetyl-CoA:phosphate acetyltransferase | CoA + acetyl phosphate(2-) <=> acetyl-CoA(4-) + phosphate | intracellular | 2.3.1.8 | MetaCyc_GJ82_5977_MONOMER | -

Genes: FRAAL6655, MetaCyc_GJ82_4595_MONOMER, MetaCyc_GJ82_6550_MONOMER, FRAAL6233, MetaCyc_GJ82_1383_MONOMER, MetaCyc_GJ82_6131_MONOMER, FRAAL0174, FRAAL0964, FRAAL1530, FRAAL1939, FRAAL5405, MetaCyc_GJ82_169_MONOMER, MetaCyc_GJ82_946_MONOMER, MetaCyc_GJ82_979_MONOMER, MetaCyc_GJ82_1504_MONOMER, MetaCyc_GJ82_1904_MONOMER, MetaCyc_GJ82_5319_MONOMER, FRAAL4376, FRAAL5084, FRAAL6145, MetaCyc_GJ82_1663_MONOMER, MetaCyc_GJ82_5011_MONOMER, MetaCyc_GJ82_6042_MONOMER, FRAAL5886, MetaCyc_GJ82_376_MONOMER, MetaCyc_GJ82_5600_MONOMER, MetaCyc_GJ82_5787_MONOMER, FRAAL5612, MetaCyc_GJ82_5522_MONOMER, FRAAL5848, FRAAL6376, MetaCyc_GJ82_5752_MONOMER, MetaCyc_GJ82_6272_MONOMER, FRAAL0110, MetaCyc_GJ82_108_MONOMER, FRAAL1125, FRAAL5942, FRAAL5148, MetaCyc_GJ82_1108_MONOMER, MetaCyc_GJ82_5842_MONOMER, FRAAL5741, MetaCyc_GJ82_5646_MONOMER, FRAAL0594, FRAAL6204, FRAAL3376, FRAAL5467, FRAAL3374, FRAL5465, FRAAL1260, MetaCyc_GJ82_1238_MONOMER, FRAAL5823, MetaCyc_GJ82_5726_MONOMER, FRAAL1259, FRAAL3167, FRAAL3889, FRAAL0069, FRAAL0070, FRAAL0071, FRAAL1206, FRAAL3039, FRAAL3040, FRAAL3226, FRAAL3227, FRAAL3228, FRAAL3607, FRAAL4280, FRAAL4521, FRAAL5051, FRAAL5151, FRAAL3253, MetaCyc_GJ82_3423_MONOMER, FRAAL4537, MetaCyc_GJ82_1241_MONOMER, MetaCyc_GJ82_653_MONOMER, MetaCyc_GJ82_960_MONOMER, MetaCyc_GJ82_5977_MONOMER, MetaCyc_GJ82_5934_MONOMER, MetaCyc_GJ82_2404_MONOMER, MetaCyc_GJ82_2405_MONOMER